Glycerolipid metabolism in Geobacter sulfurreducens (strain DL-1 / KN400)
Subsystem of Path2Models BMID000000142315, a genome-scale metabolic model of Geobacter sulfurreducens (strain DL-1 / KN400). It holds 6 reactions and 6 genes.
The model assigns no subsystems; reactions are grouped by the KEGG pathway of their KEGG reaction, so a group may be only a fragment of its pathway. Arrows are two-way because the pipeline did not curate directions.

1. acyl-CoA:1-acyl-sn-glycerol-3-phosphate 2-O-acyltransferase, EC 2.3.1.51
   a 1,2-diacylglycerol-3-phosphate + CoA <-> 1-acyl-sn-glycerol 3-phosphate + acyl-CoA  (intracellular)
   Genes: KN400_2094 or KN400_3055

2. acyl-CoA:sn-glycerol-3-phosphate 1-O-acyltransferase, EC 2.3.1.15
   CoA + 1-acyl-sn-glycerol 3-phosphate <-> acyl-CoA + sn-glycerol 3-phosphate(2-)  (intracellular)
   Genes: KN400_0496 or KN400_1622

3. ATP:glycerol 3-phosphotransferase, EC 2.7.1.30
   H(+) + sn-glycerol 3-phosphate(2-) + ADP <-> ATP + alditol  (intracellular)
   Genes: KN400_2702

4. sn-glycerol-3-phosphate phosphohydrolase, EC 3.1.3.21
   H2O + sn-glycerol 3-phosphate(2-) <-> alditol + phosphate  (intracellular)
   Genes: KN400_2702

5. ATP:1,2-diacylglycerol 3-phosphotransferase, EC 2.7.1.107
   H(+) + a 1,2-diacylglycerol-3-phosphate + ADP <-> ATP + 1,2-diacyl-sn-glycerol  (intracellular)
   Genes: KN400_2231

6. 1,2-diacyl-sn-glycerol 3-phosphate phosphohydrolase, EC 3.1.3.4, 3.1.3.81
   1,2-diacyl-sn-glycerol + phosphate <-> a 1,2-diacylglycerol-3-phosphate + H2O  (intracellular)
   Genes: KN400_2231